Microbial metabolism in diverse environments - Mycobacterium burgundiense (part 1 of 2)
KEGG pathway mbug01120
Organism: Mycobacterium burgundiense (Prokaryotes > Bacteria > Actinomycetota > Mycolicibacterium)
Derived from the reference map by orthology, which does not show that the pathway is active here.
Only part of this genome's gene assignments is listed here.
Class: Pathway map

Pentose phosphate pathway (Pentose phosphate cycle) (module M00004, complete in this genome):
1. beta-D-Glucose 6-phosphate <=> D-Glucono-1,5-lactone 6-phosphate. beta-D-Glucose 6-phosphate + NADP+ <=> D-Glucono-1,5-lactone 6-phosphate + NADPH + H+ (R02736, EC 1.1.1.363, 1.1.1.49). Catalysed by glucose-6-phosphate 1-dehydrogenase: zwf (MU0053_002720). Alternatively: beta-D-Glucose 6-phosphate + NAD+ <=> D-Glucono-1,5-lactone 6-phosphate + NADH + H+ (R10907, EC 1.1.1.363). Catalysed by glucose-6-phosphate 1-dehydrogenase: zwf.
2. D-Glucono-1,5-lactone 6-phosphate <=> 6-Phospho-D-gluconate. D-Glucono-1,5-lactone 6-phosphate + H2O <=> 6-Phospho-D-gluconate (R02035, EC 3.1.1.31). Catalysed by 6-phosphogluconolactonase: pgl (MU0053_002722).
3. 6-Phospho-D-gluconate <=> D-Ribulose 5-phosphate. 6-Phospho-D-gluconate + NADP+ <=> D-Ribulose 5-phosphate + CO2 + NADPH + H+ (R01528, EC 1.1.1.44). Catalysed by 6-phosphogluconate dehydrogenase: gnd (MU0053_000003), gndA (MU0053_002352). Alternatively: 6-Phospho-D-gluconate + NAD+ <=> D-Ribulose 5-phosphate + CO2 + NADH + H+ (R10221, EC 1.1.1.343). Catalysed by 6-phosphogluconate dehydrogenase: gnd, gndA.
4. D-Ribulose 5-phosphate <=> D-Xylulose 5-phosphate (R01529, EC 5.1.3.1). Catalysed by ribulose-phosphate 3-epimerase: rpe (MU0053_002747).
5. From the product of step 3: D-Ribulose 5-phosphate <=> D-Ribose 5-phosphate. D-Ribose 5-phosphate <=> D-Ribulose 5-phosphate (R01056, EC 5.3.1.6). Catalysed by ribose 5-phosphate isomerase B: MU0053_001598.
6. D-Ribose 5-phosphate + D-Xylulose 5-phosphate <=> Sedoheptulose 7-phosphate + D-Glyceraldehyde 3-phosphate. Sedoheptulose 7-phosphate + D-Glyceraldehyde 3-phosphate <=> D-Ribose 5-phosphate + D-Xylulose 5-phosphate (R01641, EC 2.2.1.1). Catalysed by transketolase: tkt (MU0053_002718).
7. Sedoheptulose 7-phosphate + D-Glyceraldehyde 3-phosphate <=> D-Erythrose 4-phosphate + D-Fructose 6-phosphate (R08575, EC 2.2.1.2). Catalysed by transaldolase: tal (MU0053_002719).
8. D-Erythrose 4-phosphate + D-Xylulose 5-phosphate <=> D-Fructose 6-phosphate + D-Glyceraldehyde 3-phosphate. D-Fructose 6-phosphate + D-Glyceraldehyde 3-phosphate <=> D-Erythrose 4-phosphate + D-Xylulose 5-phosphate (R01067, EC 2.2.1.1). Catalysed by transketolase: tkt.
9. D-Fructose 6-phosphate <=> alpha-D-Glucose 6-phosphate. alpha-D-Glucose 6-phosphate <=> D-Fructose 6-phosphate (R13199, EC 5.3.1.9). Catalysed by glucose-6-phosphate isomerase: pgi (MU0053_000804).
10. alpha-D-Glucose 6-phosphate <=> beta-D-Glucose 6-phosphate (R02739, EC 5.3.1.9). Catalysed by glucose-6-phosphate isomerase: pgi.

Trans-cinnamate degradation, trans-cinnamate => acetyl-CoA (module M00545, complete in this genome):
1. trans-Cinnamate <=> cis-3-(3-Carboxyethenyl)-3,5-cyclohexadiene-1,2-diol. trans-Cinnamate + Oxygen + NADH + H+ <=> cis-3-(3-Carboxyethenyl)-3,5-cyclohexadiene-1,2-diol + NAD+ (R06783, EC 1.14.12.19). Catalysed by 3-phenylpropionate/trans-cinnamate dioxygenase ferredoxin reductase component: MU0053_002377, MU0053_005098.
2. cis-3-(3-Carboxyethenyl)-3,5-cyclohexadiene-1,2-diol <=> trans-2,3-Dihydroxycinnamate. Reaction R06785.
3. From the substrate of step 1: trans-Cinnamate => trans-3-Hydroxycinnamate. Reaction R06781.
4. trans-3-Hydroxycinnamate <=> trans-2,3-Dihydroxycinnamate. trans-3-Hydroxycinnamate + Oxygen + NADH + H+ <=> trans-2,3-Dihydroxycinnamate + H2O + NAD+ (R06787, EC 1.14.13.127). Catalysed by 3-(3-hydroxy-phenyl)propionate hydroxylase: MU0053_001494.
5. trans-2,3-Dihydroxycinnamate <=> 2-Hydroxy-6-ketononatrienedioate. trans-2,3-Dihydroxycinnamate + Oxygen <=> 2-Hydroxy-6-ketononatrienedioate (R06788, EC 1.13.11.16). Catalysed by 2,3-dihydroxyphenylpropionate 1,2-dioxygenase: MU0053_001495.
6. 2-Hydroxy-6-ketononatrienedioate <=> 2-Hydroxy-2,4-pentadienoate. 2-Hydroxy-6-ketononatrienedioate + H2O <=> 2-Hydroxy-2,4-pentadienoate + Fumarate (R06789, EC 3.7.1.14). Catalysed by 2-hydroxy-6-oxonona-2,4-dienedioate hydrolase: MU0053_001493.
7. 2-Hydroxy-2,4-pentadienoate <=> 4-Hydroxy-2-oxopentanoate. 2-Hydroxy-2,4-pentadienoate + H2O <=> 4-Hydroxy-2-oxopentanoate (R02601, EC 4.2.1.80). Catalysed by 2-keto-4-pentenoate hydratase: MU0053_000432.
8. 4-Hydroxy-2-oxopentanoate <=> Acetaldehyde. Acetaldehyde + Pyruvate <=> 4-Hydroxy-2-oxopentanoate (R00750, EC 4.1.3.39). Catalysed by 4-hydroxy 2-oxovalerate aldolase: dmpG (MU0053_000434).
9. Acetaldehyde <=> Acetyl-CoA. Acetaldehyde + CoA + NAD+ <=> Acetyl-CoA + NADH + H+ (R00228, EC 1.2.1.10). Catalysed by acetaldehyde dehydrogenase: MU0053_000433.

Ectoine biosynthesis, aspartate => ectoine (module M00033, complete in this genome):
1. L-Aspartate <=> 4-Phospho-L-aspartate. ATP + L-Aspartate <=> ADP + 4-Phospho-L-aspartate (R00480, EC 2.7.2.4). Catalysed by aspartate kinase: MU0053_000235.
2. 4-Phospho-L-aspartate <=> L-Aspartate 4-semialdehyde. L-Aspartate 4-semialdehyde + Orthophosphate + NADP+ <=> 4-Phospho-L-aspartate + NADPH + H+ (R02291, EC 1.2.1.11). Catalysed by aspartate-semialdehyde dehydrogenase: MU0053_000236.
3. L-Aspartate 4-semialdehyde <=> L-2,4-Diaminobutanoate. L-Glutamate + L-Aspartate 4-semialdehyde <=> 2-Oxoglutarate + L-2,4-Diaminobutanoate (R06977, EC 2.6.1.76). Catalysed by diaminobutyrate-2-oxoglutarate transaminase: ectB (MU0053_000970).
4. L-2,4-Diaminobutanoate <=> N(gamma)-Acetyldiaminobutyrate. L-2,4-Diaminobutanoate + Acetyl-CoA <=> N(gamma)-Acetyldiaminobutyrate + CoA (R06978, EC 2.3.1.178). Catalysed by L-2,4-diaminobutyric acid acetyltransferase: ectA (MU0053_000969).
5. N(gamma)-Acetyldiaminobutyrate <=> Ectoine. N(gamma)-Acetyldiaminobutyrate <=> H2O + Ectoine (R06979, EC 4.2.1.108). Catalysed by L-ectoine synthase: MU0053_000971.

Assimilatory sulfate reduction, sulfate => H2S (module M00176, complete in this genome):
1. Sulfate <=> Adenylyl sulfate. ATP + Sulfate <=> Diphosphate + Adenylyl sulfate (R00529, EC 2.7.7.4). Catalysed by bifunctional enzyme CysN/CysC: cysN (MU0053_001222); sulfate adenylyltransferase subunit 2: cysD (MU0053_001221).
2. Adenylyl sulfate <=> 3'-Phosphoadenylyl sulfate. ATP + Adenylyl sulfate <=> ADP + 3'-Phosphoadenylyl sulfate (R00509, EC 2.7.1.25). Catalysed by bifunctional enzyme CysN/CysC: cysN.
3. 3'-Phosphoadenylyl sulfate <=> Sulfite. Thioredoxin + 3'-Phosphoadenylyl sulfate <=> Thioredoxin disulfide + Sulfite + Adenosine 3',5'-bisphosphate (R02021, EC 1.8.4.8). Catalysed by phosphoadenosine phosphosulfate reductase: MU0053_001750.
4. Sulfite <=> Hydrogen sulfide. Hydrogen sulfide + 3 NADP+ + 3 H2O <=> Sulfite + 3 NADPH + 3 H+ (R00858, EC 1.8.1.2). Catalysed by sulfite reductase (NADPH) flavoprotein alpha-component: MU0053_002110. Alternatively: Hydrogen sulfide + 6 Oxidized ferredoxin + 3 H2O <=> Sulfite + 6 Reduced ferredoxin + 6 H+ (R00859, EC 1.8.7.1). Catalysed by sulfite reductase (ferredoxin): MU0053_001751.

Dissimilatory nitrate reduction, nitrate => ammonia (module M00530, complete in this genome):
1. Nitrate <=> Nitrite. Nitrite + Acceptor + H2O <=> Nitrate + Reduced acceptor (R00798, EC 1.7.99.-). Catalysed by nitrate reductase / nitrite oxidoreductase, alpha subunit: MU0053_001096; nitrate reductase / nitrite oxidoreductase, beta subunit: narH (MU0053_001097); nitrate reductase gamma subunit: narI (MU0053_001099). Alternatively: Nitrate + Hydroquinone <=> Nitrite + Quinone + H2O (R09497, EC 1.7.5.1). Catalysed by nitrate reductase / nitrite oxidoreductase, alpha subunit: MU0053_001096; nitrate reductase / nitrite oxidoreductase, beta subunit: narH; nitrate reductase gamma subunit: narI.
2. Nitrite <=> Ammonia. Ammonia + 3 NAD+ + 2 H2O <=> Nitrite + 3 NADH + 3 H+ (R00787, EC 1.7.1.15). Catalysed by nitrite reductase (NADH) large subunit: nirB (MU0053_004308); nitrite reductase (NADH) small subunit: nirD (MU0053_004307).

Phosphate acetyltransferase-acetate kinase pathway, acetyl-CoA => acetate (module M00579, complete in this genome):
1. Acetyl-CoA <=> Acetyl phosphate. Acetyl-CoA + Orthophosphate <=> CoA + Acetyl phosphate (R00230, EC 2.3.1.8). Catalysed by phosphate acetyltransferase: pta (MU0053_004129).
2. Acetyl phosphate <=> Acetate. ATP + Acetate <=> ADP + Acetyl phosphate (R00315, EC 2.7.2.1). Catalysed by acetate kinase: MU0053_004128.

CAM (Crassulacean acid metabolism), dark (module M00168, complete in this genome):
1. Phosphoenolpyruvate + CO2 <=> Oxaloacetate. Orthophosphate + Oxaloacetate <=> H2O + Phosphoenolpyruvate + CO2 (R00345, EC 4.1.1.31). Catalysed by phosphoenolpyruvate carboxylase: ppc (MU0053_002730).
2. Oxaloacetate <=> (S)-Malate. (S)-Malate + NAD+ <=> Oxaloacetate + NADH + H+ (R00342, EC 1.1.1.37). Catalysed by malate dehydrogenase: MU0053_003596.

Reductive citrate cycle (Arnon-Buchanan cycle) (module M00173, partly present):
1. Acetyl-CoA <=> Pyruvate. 2 Reduced ferredoxin + Acetyl-CoA + CO2 + 2 H+ <=> 2 Oxidized ferredoxin + Pyruvate + CoA (R01196, EC 1.2.7.11). Catalysed by 2-oxoglutarate/2-oxoacid ferredoxin oxidoreductase subunit alpha: MU0053_001630; 2-oxoglutarate/2-oxoacid ferredoxin oxidoreductase subunit beta: MU0053_001631.
2. Pyruvate <=> Phosphoenolpyruvate. Reaction R00199 or R00206.
3. Phosphoenolpyruvate <=> Oxaloacetate. Reaction R00345 (ppc), as in step 1 of module M00168.
- Alternative to steps 2-3: Pyruvate <=> Oxaloacetate. ATP + Pyruvate + HCO3- <=> ADP + Orthophosphate + Oxaloacetate (R00344, EC 6.4.1.1). Catalysed by pyruvate carboxylase: MU0053_003237.
4. Oxaloacetate <=> (S)-Malate. Reaction R00342 (MU0053_003596), as in step 2 of module M00168.
5. (S)-Malate <=> Fumarate. (S)-Malate <=> Fumarate + H2O (R01082, EC 4.2.1.2). Catalysed by fumarate hydratase, class II: MU0053_001019.
6. Fumarate <=> Succinate. Quinone + Succinate <=> Hydroquinone + Fumarate (R02164, EC 1.3.5.1). Catalysed by succinate dehydrogenase flavoprotein subunit: sdhA (MU0053_003637), MU0053_004312; succinate dehydrogenase iron-sulfur subunit: MU0053_003638, MU0053_004313; succinate dehydrogenase cytochrome b subunit: sdhC (MU0053_003635).
7. Succinate <=> Succinyl-CoA. ATP + Succinate + CoA <=> ADP + Orthophosphate + Succinyl-CoA (R00405, EC 6.2.1.5). Catalysed by succinyl-CoA synthetase alpha subunit: sucD (MU0053_000811); succinyl-CoA synthetase beta subunit: sucC (MU0053_000810).
8. Succinyl-CoA <=> 2-Oxoglutarate. 2 Reduced ferredoxin + Succinyl-CoA + CO2 + 2 H+ <=> 2 Oxidized ferredoxin + 2-Oxoglutarate + CoA (R01197, EC 1.2.7.11, 1.2.7.3). Catalysed by 2-oxoglutarate/2-oxoacid ferredoxin oxidoreductase subunit alpha: MU0053_001630; 2-oxoglutarate/2-oxoacid ferredoxin oxidoreductase subunit beta: MU0053_001631.
9. 2-Oxoglutarate <=> Isocitrate. Isocitrate + NADP+ <=> 2-Oxoglutarate + CO2 + NADPH + H+ (R00267, EC 1.1.1.42). Catalysed by isocitrate dehydrogenase: MU0053_002297.
10. Isocitrate <=> cis-Aconitate. Isocitrate <=> cis-Aconitate + H2O (R01900, EC 4.2.1.3). Catalysed by aconitate hydratase A / 2-methylisocitrate dehydratase: MU0053_002694.
11. cis-Aconitate <=> Citrate. Citrate <=> cis-Aconitate + H2O (R01325, EC 4.2.1.3). Catalysed by aconitate hydratase A / 2-methylisocitrate dehydratase: MU0053_002694.
12. Citrate <=> (3S)-Citryl-CoA. Reaction R01322.
13. (3S)-Citryl-CoA <=> Oxaloacetate + Acetyl-CoA. Reaction R00354.

Reductive pentose phosphate cycle (Calvin cycle) (module M00165, partly present):
1. CO2 + D-Ribulose 1,5-bisphosphate <=> 3-Phospho-D-glycerate. Reaction R00024.
2. 3-Phospho-D-glycerate <=> 3-Phospho-D-glyceroyl phosphate. ATP + 3-Phospho-D-glycerate <=> ADP + 3-Phospho-D-glyceroyl phosphate (R01512, EC 2.7.2.3). Catalysed by phosphoglycerate kinase: MU0053_002733.
3. 3-Phospho-D-glyceroyl phosphate <=> D-Glyceraldehyde 3-phosphate. D-Glyceraldehyde 3-phosphate + Orthophosphate + NAD+ <=> 3-Phospho-D-glyceroyl phosphate + NADH + H+ (R01061, EC 1.2.1.12). Catalysed by glyceraldehyde 3-phosphate dehydrogenase (phosphorylating): gap (MU0053_002734).
4. D-Glyceraldehyde 3-phosphate <=> Glycerone phosphate (R01015, EC 5.3.1.1). Catalysed by triosephosphate isomerase (TIM): tpiA (MU0053_002732).
5. D-Glyceraldehyde 3-phosphate + Glycerone phosphate <=> D-Fructose 1,6-bisphosphate. D-Fructose 1,6-bisphosphate <=> Glycerone phosphate + D-Glyceraldehyde 3-phosphate (R01068, EC 4.1.2.13). Catalysed by fructose-bisphosphate aldolase, class II: fbaA (MU0053_004154).
6. D-Fructose 1,6-bisphosphate <=> D-Fructose 6-phosphate. D-Fructose 1,6-bisphosphate + H2O <=> D-Fructose 6-phosphate + Orthophosphate (R00762, EC 3.1.3.11). Catalysed by fructose-1,6-bisphosphatase II: glpX (MU0053_001020); fructose-bisphosphatase: MU0053_003511.
7. D-Fructose 6-phosphate + D-Glyceraldehyde 3-phosphate <=> D-Erythrose 4-phosphate + D-Xylulose 5-phosphate. Reaction R01067 (tkt), as in step 8 of module M00004.
8. D-Erythrose 4-phosphate + Glycerone phosphate <=> Sedoheptulose 1,7-bisphosphate. Sedoheptulose 1,7-bisphosphate <=> Glycerone phosphate + D-Erythrose 4-phosphate (R01829, EC 4.1.2.13). Catalysed by fructose-bisphosphate aldolase, class II: fbaA.
9. From the product of step 7: D-Erythrose 4-phosphate + D-Fructose 6-phosphate <=> Sedoheptulose 7-phosphate + D-Glyceraldehyde 3-phosphate. Reaction R08575 (tal), as in step 7 of module M00004.
10. From the product of step 8: Sedoheptulose 1,7-bisphosphate <=> Sedoheptulose 7-phosphate. Reaction R01845.
11. Sedoheptulose 7-phosphate + D-Glyceraldehyde 3-phosphate <=> D-Ribose 5-phosphate + D-Xylulose 5-phosphate. Reaction R01641 (tkt), as in step 6 of module M00004.
12. D-Ribose 5-phosphate <=> D-Ribulose 5-phosphate. Reaction R01056 (MU0053_001598), as in step 5 of module M00004.
13. From the product of step 11: D-Xylulose 5-phosphate <=> D-Ribulose 5-phosphate. Reaction R01529 (rpe), as in step 4 of module M00004.
14. D-Ribulose 5-phosphate <=> D-Ribulose 1,5-bisphosphate. Reaction R01523.

F420 biosynthesis, archaea (module M00378, partly present):
1. 5-Amino-6-(1-D-ribitylamino)uracil <=> 5-Amino-5-(4-hydroxybenzyl)-6-(D-ribitylimino)-5,6-dihydrouracil. 5-Amino-6-(1-D-ribitylamino)uracil + L-Tyrosine + S-Adenosyl-L-methionine <=> 5-Amino-5-(4-hydroxybenzyl)-6-(D-ribitylimino)-5,6-dihydrouracil + Iminoglycine + L-Methionine + 5'-Deoxyadenosine (R12161, EC 2.5.1.147). Catalysed by FO synthase: MU0053_001112.
2. 5-Amino-5-(4-hydroxybenzyl)-6-(D-ribitylimino)-5,6-dihydrouracil <=> 7,8-Didemethyl-8-hydroxy-5-deazariboflavin. 5-Amino-5-(4-hydroxybenzyl)-6-(D-ribitylimino)-5,6-dihydrouracil + S-Adenosyl-L-methionine <=> 7,8-Didemethyl-8-hydroxy-5-deazariboflavin + Ammonia + L-Methionine + 5'-Deoxyadenosine (R12162, EC 4.3.1.32). Catalysed by FO synthase: MU0053_001112.
3. New starting compound: (2S)-2-Phospholactate <=> (2S)-Lactyl-2-diphospho-5'-guanosine. (2S)-2-Phospholactate + GTP <=> (2S)-Lactyl-2-diphospho-5'-guanosine + Diphosphate (R09397, EC 2.7.7.68). Catalysed by 2-phospho-L-lactate/phosphoenolpyruvate guanylyltransferase: cofC (MU0053_003253).
4. (2S)-Lactyl-2-diphospho-5'-guanosine + 7,8-Didemethyl-8-hydroxy-5-deazariboflavin <=> Coenzyme F420-0. 7,8-Didemethyl-8-hydroxy-5-deazariboflavin + (2S)-Lactyl-2-diphospho-5'-guanosine <=> Coenzyme F420-0 + GMP (R09398, EC 2.7.8.28). Catalysed by LPPG:FO 2-phospho-L-lactate transferase: cofD (MU0053_003572).
5. Coenzyme F420-0 <=> Coenzyme F420-1. Coenzyme F420-0 + GTP + L-Glutamate <=> Coenzyme F420-1 + GDP + Orthophosphate (R09399, EC 6.3.2.31). Catalysed by dehydro coenzyme F420 reductase / coenzyme F420-0:L-glutamate ligase / coenzyme F420-1:gamma-L-glutamate ligase: MU0053_003573.
6. Coenzyme F420-1 <=> Coenzyme F420. Coenzyme F420-1 + GTP + L-Glutamate <=> Coenzyme F420 + GDP + Orthophosphate (R09400, EC 6.3.2.34). Catalysed by dehydro coenzyme F420 reductase / coenzyme F420-0:L-glutamate ligase / coenzyme F420-1:gamma-L-glutamate ligase: MU0053_003573.

Methylcitrate cycle (module M00982, partly present):
1. Oxaloacetate + Propanoyl-CoA <=> 2-Methylcitrate. Reaction R00931.
2. 2-Methylcitrate <=> 2-Methyl-trans-aconitate. Reaction R11263.
3. 2-Methyl-trans-aconitate <=> (Z)-But-2-ene-1,2,3-tricarboxylate. Reaction R11264.
4. (Z)-But-2-ene-1,2,3-tricarboxylate <=> (2S,3R)-3-Hydroxybutane-1,2,3-tricarboxylate. (2S,3R)-3-Hydroxybutane-1,2,3-tricarboxylate <=> (Z)-But-2-ene-1,2,3-tricarboxylate + H2O (R04425, EC 4.2.1.99). Catalysed by aconitate hydratase A / 2-methylisocitrate dehydratase: MU0053_002694.
5. (2S,3R)-3-Hydroxybutane-1,2,3-tricarboxylate <=> Succinate. (2S,3R)-3-Hydroxybutane-1,2,3-tricarboxylate <=> Pyruvate + Succinate (R00409, EC 4.1.3.30). Catalysed by isocitrate/methylisocitrate lyase: aceA (MU0053_002301), aceA (MU0053_004026).
6. Succinate <=> Fumarate. Reaction R02164 (sdhA, MU0053_004312, MU0053_003638, MU0053_004313, sdhC), as in step 6 of module M00173.
7. Fumarate <=> (S)-Malate. Reaction R01082 (MU0053_001019), as in step 5 of module M00173.
8. (S)-Malate <=> Oxaloacetate. Reaction R00342 (MU0053_003596), as in step 2 of module M00168. Alternatively: (S)-Malate + Quinone <=> Oxaloacetate + Hydroquinone (R00361, EC 1.1.5.4). Catalysed by malate dehydrogenase (quinone): mqo (MU0053_003161).

Catechol ortho-cleavage, catechol => 3-oxoadipate (module M00568, partly present):
1. Catechol <=> cis,cis-Muconate. Catechol + Oxygen <=> cis,cis-Muconate (R00817, EC 1.13.11.1). Catalysed by catechol 1,2-dioxygenase: catA (MU0053_003517).
2. cis,cis-Muconate <=> (S)-5-Oxo-2,5-dihydrofuran-2-acetate. Reaction R06989.
3. (S)-5-Oxo-2,5-dihydrofuran-2-acetate <=> 2-Oxo-2,3-dihydrofuran-5-acetate (R06990, EC 5.3.3.4). Catalysed by muconolactone D-isomerase: catC (MU0053_003516).
4. 2-Oxo-2,3-dihydrofuran-5-acetate <=> 3-Oxoadipate. 2-Oxo-2,3-dihydrofuran-5-acetate + H2O <=> 3-Oxoadipate (R02991, EC 3.1.1.24). Catalysed by 3-oxoadipate enol-lactonase: pcaD (MU0053_003527); 3-oxoadipate enol-lactonase / 4-carboxymuconolactone decarboxylase: pcaC (MU0053_005111).

Further reactions:
- Acetyl-CoA <=> Malonyl-CoA. ATP + Acetyl-CoA + HCO3- <=> ADP + Orthophosphate + Malonyl-CoA (R00742, EC 6.4.1.2). Catalysed by acetyl-CoA/propionyl-CoA/long-chain acyl-CoA carboxylase, biotin carboxylase, biotin carboxyl carrier protein: MU0053_003593; acetyl-CoA/propionyl-CoA carboxylase carboxyl transferase subunit: MU0053_001991.
- 3-Hydroxypropionyl-CoA <=> Propenoyl-CoA. 3-Hydroxypropionyl-CoA <=> Propenoyl-CoA + H2O (R03045, EC 4.2.1.116, 4.2.1.17). Catalysed by enoyl-CoA hydratase: MU0053_000990, MU0053_001576, MU0053_002698, MU0053_003308; 3-hydroxyacyl-CoA dehydrogenase / enoyl-CoA hydratase / 3-hydroxybutyryl-CoA epimerase: MU0053_000691; 3-hydroxypropionyl-coenzyme A dehydratase: MU0053_003115, MU0053_004880.
- Propanoyl-CoA <=> (S)-Methylmalonyl-CoA. ATP + Propanoyl-CoA + HCO3- <=> ADP + Orthophosphate + (S)-Methylmalonyl-CoA (R01859, EC 6.4.1.3). Catalysed by acetyl-CoA/propionyl-CoA/long-chain acyl-CoA carboxylase, biotin carboxylase, biotin carboxyl carrier protein: MU0053_003593; acetyl-CoA/propionyl-CoA carboxylase carboxyl transferase subunit: MU0053_001991; propionyl-CoA/long-chain acyl-CoA carboxylase carboxyl transferase subunit: MU0053_003587.
- (S)-Methylmalonyl-CoA <=> (R)-Methylmalonyl-CoA. (R)-Methylmalonyl-CoA <=> (S)-Methylmalonyl-CoA (R02765, EC 5.1.99.1). Catalysed by methylmalonyl-CoA/ethylmalonyl-CoA epimerase: mce (MU0053_001383).
- (R)-Methylmalonyl-CoA <=> Succinyl-CoA (R00833, EC 5.4.99.2). Catalysed by methylmalonyl-CoA mutase: scpA (MU0053_002678), mutA (MU0053_002679); methylmalonyl-CoA mutase, N-terminal domain: MU0053_001416; methylmalonyl-CoA mutase, C-terminal domain: MU0053_001417.
- 2-Methylfumaryl-CoA <=> 3-Methylfumaryl-CoA (R09283, EC 5.4.1.3). Catalysed by 2-methylfumaryl-CoA isomerase: MU0053_004561.
- Crotonoyl-CoA <=> (S)-3-Hydroxybutanoyl-CoA. (S)-3-Hydroxybutanoyl-CoA <=> Crotonoyl-CoA + H2O (R03026, EC 4.2.1.17). Catalysed by enoyl-CoA hydratase: MU0053_000990, MU0053_001576, MU0053_002698, MU0053_003308; 3-hydroxyacyl-CoA dehydrogenase / enoyl-CoA hydratase / 3-hydroxybutyryl-CoA epimerase: MU0053_000691.
- (S)-3-Hydroxybutanoyl-CoA <=> Acetoacetyl-CoA. (S)-3-Hydroxybutanoyl-CoA + NAD+ <=> Acetoacetyl-CoA + NADH + H+ (R01975, EC 1.1.1.35). Catalysed by 3-hydroxyacyl-CoA dehydrogenase / enoyl-CoA hydratase / 3-hydroxybutyryl-CoA epimerase: MU0053_000691.
- Acetoacetyl-CoA <=> Acetyl-CoA. 2 Acetyl-CoA <=> CoA + Acetoacetyl-CoA (R00238, EC 2.3.1.16, 2.3.1.9). Catalysed by acetyl-CoA C-acetyltransferase: MU0053_000461, MU0053_000523, MU0053_000690, MU0053_000814, MU0053_000993, MU0053_001320, MU0053_001322, MU0053_001384, MU0053_001661, MU0053_002375, MU0053_003528, MU0053_004323, MU0053_004347, MU0053_004988, MU0053_005040; acetyl-CoA acyltransferase: MU0053_000410, MU0053_000422, MU0053_000981, MU0053_001064, MU0053_001354, MU0053_001452, MU0053_002793, MU0053_002813.
- (2S)-Ethylmalonyl-CoA <=> (2R)-Ethylmalonyl-CoA (R09979, EC 5.1.99.1). Catalysed by methylmalonyl-CoA/ethylmalonyl-CoA epimerase: mce.
- Oxaloacetate + Acetyl-CoA <=> Citrate. Citrate + CoA <=> Acetyl-CoA + H2O + Oxaloacetate (R00351, EC 2.3.3.1). Catalysed by citrate synthase: MU0053_000722, MU0053_000725.
- Isocitrate <=> Oxalosuccinate. Isocitrate + NADP+ <=> Oxalosuccinate + NADPH + H+ (R01899, EC 1.1.1.42). Catalysed by isocitrate dehydrogenase: MU0053_002297.
- Oxalosuccinate <=> 2-Oxoglutarate. Oxalosuccinate <=> 2-Oxoglutarate + CO2 (R00268, EC 1.1.1.42). Catalysed by isocitrate dehydrogenase: MU0053_002297.
- 2-Oxoglutarate <=> L-Glutamate. L-Glutamate + NADP+ + H2O <=> 2-Oxoglutarate + Ammonia + NADPH + H+ (R00248, EC 1.4.1.13, 1.4.1.4). Catalysed by glutamate dehydrogenase (NADP+): gdhA (MU0053_000877); glutamate synthase (NADPH) large chain: gltB (MU0053_000074); glutamate synthase (NADPH) small chain: MU0053_000075.
- 5-Aminopentanoate <=> 5-Oxopentanoate. 5-Aminopentanoate + 2-Oxoglutarate <=> 5-Oxopentanoate + L-Glutamate (R02274, EC 2.6.1.48). Catalysed by 4-aminobutyrate aminotransferase / (S)-3-amino-2-methylpropionate transaminase / 5-aminovalerate transaminase: gabT (MU0053_002859).
- 5-Oxopentanoate <=> Glutarate. 5-Oxopentanoate + NAD+ + H2O <=> Glutarate + NADH + H+ (R02401, EC 1.2.1.20). Catalysed by succinate-semialdehyde dehydrogenase / glutarate-semialdehyde dehydrogenase: MU0053_000676, MU0053_000805, MU0053_002881.
- Glycine <=> L-Serine. 5,10-Methylenetetrahydrofolate + Glycine + H2O <=> Tetrahydrofolate + L-Serine (R00945, EC 2.1.2.1). Catalysed by glycine hydroxymethyltransferase: MU0053_001013.
- D-Glycerate <=> 2-Phospho-D-glycerate. D-Glycerate + ATP <=> 2-Phospho-D-glycerate + ADP (R08572, EC 2.7.1.165). Catalysed by glycerate 2-kinase: MU0053_003138.
- 2-Phospho-D-glycerate <=> Phosphoenolpyruvate. 2-Phospho-D-glycerate <=> Phosphoenolpyruvate + H2O (R00658, EC 4.2.1.11). Catalysed by enolase 1/2/3: eno (MU0053_000902).
- 4-Methylbenzyl alcohol <=> p-Tolualdehyde. 4-Methylbenzyl alcohol + NAD+ <=> p-Tolualdehyde + NADH + H+ (R05282, EC 1.1.1.90). Catalysed by aryl-alcohol dehydrogenase: MU0053_002652.
- 2-Methylbenzyl alcohol <=> 2-Methylbenzaldehyde. 2-Methylbenzyl alcohol + NAD+ <=> 2-Methylbenzaldehyde + NADH + H+ (R05348, EC 1.1.1.90). Catalysed by aryl-alcohol dehydrogenase: MU0053_002652.
- 3-Methylbenzyl alcohol <=> 3-Methylbenzaldehyde. 3-Methylbenzyl alcohol + NAD+ <=> 3-Methylbenzaldehyde + NADH + H+ (R05347, EC 1.1.1.90). Catalysed by aryl-alcohol dehydrogenase: MU0053_002652.
- 2-(1,2-Epoxy-1,2-dihydrophenyl)acetyl-CoA <=> 2-Oxepin-2(3H)-ylideneacetyl-CoA (R09837, EC 5.3.3.18). Catalysed by 2-(1,2-epoxy-1,2-dihydrophenyl)acetyl-CoA isomerase: MU0053_000532, MU0053_001315, MU0053_001329, MU0053_002022, MU0053_004739.
- 3-Oxo-5,6-dehydrosuberyl-CoA <=> 5-Carboxy-2-pentenoyl-CoA. 3-Oxo-5,6-dehydrosuberyl-CoA + CoA <=> 5-Carboxy-2-pentenoyl-CoA + Acetyl-CoA (R09839, EC 2.3.1.223). Catalysed by 2-(1,2-epoxy-1,2-dihydrophenyl)acetyl-CoA isomerase: MU0053_000532, MU0053_001315, MU0053_001329, MU0053_002022, MU0053_004739.
- 5-Carboxy-2-pentenoyl-CoA <=> (3S)-3-Hydroxyadipyl-CoA. 5-Carboxy-2-pentenoyl-CoA + H2O <=> (3S)-3-Hydroxyadipyl-CoA (R06942, EC 4.2.1.17). Catalysed by enoyl-CoA hydratase: MU0053_000990, MU0053_001576, MU0053_002698, MU0053_003308; 3-hydroxyacyl-CoA dehydrogenase / enoyl-CoA hydratase / 3-hydroxybutyryl-CoA epimerase: MU0053_000691.
- (3S)-3-Hydroxyadipyl-CoA <=> 3-Oxoadipyl-CoA. (3S)-3-Hydroxyadipyl-CoA + NAD+ <=> 3-Oxoadipyl-CoA + NADH + H+ (R06941, EC 1.1.1.157, 1.1.1.35). Catalysed by 3-hydroxybutyryl-CoA dehydrogenase: MU0053_000824, MU0053_004025; 3-hydroxyacyl-CoA dehydrogenase / enoyl-CoA hydratase / 3-hydroxybutyryl-CoA epimerase: MU0053_000691.
- 3-Oxoadipyl-CoA <=> Succinyl-CoA. Succinyl-CoA + Acetyl-CoA <=> CoA + 3-Oxoadipyl-CoA (R00829, EC 2.3.1.16). Catalysed by acetyl-CoA acyltransferase: MU0053_000410, MU0053_000422, MU0053_000981, MU0053_001064, MU0053_001354, MU0053_001452, MU0053_002793, MU0053_002813.
- cis-2,3-Dihydro-2,3-dihydroxybiphenyl <=> Biphenyl-2,3-diol. cis-2,3-Dihydro-2,3-dihydroxybiphenyl + NAD+ <=> Biphenyl-2,3-diol + NADH + H+ (R05239, EC 1.3.1.56). Catalysed by cis-2,3-dihydrobiphenyl-2,3-diol dehydrogenase: MU0053_004388.
- cis-2,3-Dihydro-2,3-dihydroxy-4'-chlorobiphenyl <=> 2,3-Dihydroxy-4'-chlorobiphenyl. cis-2,3-Dihydro-2,3-dihydroxy-4'-chlorobiphenyl + NAD+ <=> 2,3-Dihydroxy-4'-chlorobiphenyl + NADH + H+ (R05241, EC 1.3.1.56). Catalysed by cis-2,3-dihydrobiphenyl-2,3-diol dehydrogenase: MU0053_004388.
- Benzoate <=> (1R,6S)-1,6-Dihydroxycyclohexa-2,4-diene-1-carboxylate. Benzoate + NADH + H+ + Oxygen <=> (1R,6S)-1,6-Dihydroxycyclohexa-2,4-diene-1-carboxylate + NAD+ (R05621, EC 1.14.12.10). Catalysed by benzoate/toluate 1,2-dioxygenase subunit alpha: benA (MU0053_003520); benzoate/toluate 1,2-dioxygenase subunit beta: benB (MU0053_003521).
- Toluate <=> cis-1,2-Dihydroxy-4-methylcyclohexa-3,5-diene-1-carboxylate. Toluate + Oxygen + NADH + H+ <=> cis-1,2-Dihydroxy-4-methylcyclohexa-3,5-diene-1-carboxylate + NAD+ (R05290, EC 1.14.12.-). Catalysed by benzoate/toluate 1,2-dioxygenase subunit alpha: benA; benzoate/toluate 1,2-dioxygenase subunit beta: benB.
- o-Toluate <=> 1,2-Dihydroxy-6-methylcyclohexa-3,5-dienecarboxylate. o-Toluate + Oxygen + NADH + H+ <=> 1,2-Dihydroxy-6-methylcyclohexa-3,5-dienecarboxylate + NAD+ (R05428, EC 1.14.12.-). Catalysed by benzoate/toluate 1,2-dioxygenase subunit alpha: benA; benzoate/toluate 1,2-dioxygenase subunit beta: benB.
- m-Methylbenzoate <=> 1,6-Dihydroxy-5-methylcyclohexa-2,4-dienecarboxylate. m-Methylbenzoate + NADH + Oxygen + H+ <=> 1,6-Dihydroxy-5-methylcyclohexa-2,4-dienecarboxylate + NAD+ (R05665, EC 1.14.12.-). Catalysed by benzoate/toluate 1,2-dioxygenase subunit alpha: benA; benzoate/toluate 1,2-dioxygenase subunit beta: benB.
- 5,10-Methylenetetrahydromethanopterin <=> 5-Methyl-5,6,7,8-tetrahydromethanopterin. 5,10-Methylenetetrahydromethanopterin + Reduced coenzyme F420 <=> 5-Methyl-5,6,7,8-tetrahydromethanopterin + Coenzyme F420 (R04464, EC 1.5.98.2). Catalysed by 5,10-methylenetetrahydromethanopterin reductase: MU0053_001369.
- Acetate <=> Acetyl-CoA. ATP + Acetate + CoA <=> AMP + Diphosphate + Acetyl-CoA (R00235, EC 6.2.1.1). Catalysed by acetyl-CoA synthetase: acs (MU0053_000302), MU0053_001375, MU0053_004891.
- 10-Formyltetrahydrofolate <=> 5,10-Methenyltetrahydrofolate. 5,10-Methenyltetrahydrofolate + H2O <=> 10-Formyltetrahydrofolate + H+ (R01655, EC 3.5.4.9). Catalysed by methylenetetrahydrofolate dehydrogenase (NADP+) / methenyltetrahydrofolate cyclohydrolase: MU0053_003661, MU0053_004411.
- 5,10-Methenyltetrahydrofolate <=> 5,10-Methylenetetrahydrofolate. 5,10-Methylenetetrahydrofolate + NADP+ <=> 5,10-Methenyltetrahydrofolate + NADPH (R01220, EC 1.5.1.5). Catalysed by methylenetetrahydrofolate dehydrogenase (NADP+) / methenyltetrahydrofolate cyclohydrolase: MU0053_003661, MU0053_004411.
- 5,10-Methylenetetrahydrofolate <=> 5-Methyltetrahydrofolate. 5-Methyltetrahydrofolate + NAD+ <=> 5,10-Methylenetetrahydrofolate + NADH + H+ (R07168, EC 1.5.1.54). Catalysed by methylenetetrahydrofolate reductase (NADH): MU0053_004418; methionine synthase / methylenetetrahydrofolate reductase (NADH): MU0053_004420.
- (2R)-3-Sulfolactate <=> 3-Sulfopyruvate. (2R)-3-Sulfolactate + NAD+ <=> 3-Sulfopyruvate + NADH + H+ (R07136, EC 1.1.1.37). Catalysed by malate dehydrogenase: MU0053_003596.
- 2-Hydroxycyclohexane-1-carbonyl-CoA <=> 2-Oxocyclohexane-1-carbonyl-CoA. 2-Hydroxycyclohexane-1-carbonyl-CoA + NAD+ <=> 2-Oxocyclohexane-1-carbonyl-CoA + NADH + H+ (R05582, EC 1.1.1.-). Catalysed by 2-hydroxycyclohexanecarboxyl-CoA dehydrogenase: MU0053_001312, MU0053_004886.
- Ascorbate <=> L-Ascorbate 6-phosphate. Protein N(pi)-phospho-L-histidine + Ascorbate <=> Protein histidine + L-Ascorbate 6-phosphate (R07671, EC 2.7.1.194). Catalysed by ascorbate PTS system EIIA or EIIAB component: MU0053_003639.
- 3-Oxopropanoate <=> Acetyl-CoA. 3-Oxopropanoate + CoA + NAD+ <=> Acetyl-CoA + CO2 + NADH + H+ (R00705, EC 1.2.1.18, 1.2.1.27). Catalysed by malonate-semialdehyde dehydrogenase (acetylating) / methylmalonate-semialdehyde dehydrogenase: MU0053_001535, MU0053_003778.
- 3-Oxopropanoate <=> Acetyl-CoA. 3-Oxopropanoate + CoA + NADP+ <=> Acetyl-CoA + CO2 + NADPH + H+ (R00706, EC 1.2.1.18). Catalysed by malonate-semialdehyde dehydrogenase (acetylating) / methylmalonate-semialdehyde dehydrogenase: MU0053_001535, MU0053_003778.
- D-Fructose 6-phosphate <=> D-Fructose 1,6-bisphosphate. ATP + D-Fructose 6-phosphate <=> ADP + D-Fructose 1,6-bisphosphate (R00756, EC 2.7.1.11). Catalysed by ATP-dependent phosphofructokinase / diphosphate-dependent phosphofructokinase: MU0053_003281.
- Benzyl alcohol <=> Benzaldehyde. Benzyl alcohol + NAD+ <=> Benzaldehyde + NADH + H+ (R01763, EC 1.1.1.90). Catalysed by aryl-alcohol dehydrogenase: MU0053_002652.
- 3,4-Dihydroxyphthalate <=> 3,4-Dihydroxybenzoate. 3,4-Dihydroxyphthalate <=> 3,4-Dihydroxybenzoate + CO2 (R01634, EC 4.1.1.69). Catalysed by 3,4-dihydroxyphthalate decarboxylase: MU0053_005117.
- Nitric oxide <=> Nitrous oxide. 2 Nitric oxide + 2 Ferrocytochrome c + 2 H+ <=> Nitrous oxide + 2 Ferricytochrome c + H2O (R00294, EC 1.7.2.5). Catalysed by nitric oxide reductase subunit B: MU0053_004592.
- Acetaldehyde <=> Acetate. Acetaldehyde + NAD+ + H2O <=> Acetate + NADH + H+ (R00710, EC 1.2.1.3). Catalysed by aldehyde dehydrogenase (NAD+): MU0053_000511, MU0053_000559, MU0053_001343, MU0053_001473, MU0053_001699, MU0053_001706, MU0053_002315, MU0053_004346, MU0053_004496, MU0053_004674, MU0053_004748, MU0053_004996, MU0053_005044.
- Glycolate <=> Glyoxylate. Glycolate + Oxygen <=> Glyoxylate + Hydrogen peroxide (R00475, EC 1.1.3.15). Catalysed by glycolate dehydrogenase FAD-linked subunit: MU0053_001190.
- Glycolate <=> Glyoxylate. Glycolate + Acceptor <=> Glyoxylate + Reduced acceptor (R00476, EC 1.1.99.14). Catalysed by glycolate dehydrogenase FAD-linked subunit: MU0053_001190.
- Succinate + 2-Hydroxy-2,4-pentadienoate <=> 2-Hydroxy-6-oxonona-2,4-diene-1,9-dioate. 2-Hydroxy-2,4-pentadienoate + Succinate <=> 2-Hydroxy-6-oxonona-2,4-diene-1,9-dioate + H2O (R02603, EC 3.7.1.14). Catalysed by 2-hydroxy-6-oxonona-2,4-dienedioate hydrolase: MU0053_001493.
- (S)-Malate <=> Glyoxylate. (S)-Malate + CoA <=> Acetyl-CoA + H2O + Glyoxylate (R00472, EC 2.3.3.9). Catalysed by malate synthase: MU0053_002344.
- Pyruvate <=> Phosphoenolpyruvate. ATP + Pyruvate <=> ADP + Phosphoenolpyruvate (R00200, EC 2.7.1.40). Catalysed by pyruvate kinase: MU0053_002108, pyk (MU0053_002606).
- Phosphoenolpyruvate <=> Enolpyruvoyl-2-diphospho-5'-guanosine. Phosphoenolpyruvate + GTP <=> Enolpyruvoyl-2-diphospho-5'-guanosine + Diphosphate (R12646, EC 2.7.7.105). Catalysed by 2-phospho-L-lactate/phosphoenolpyruvate guanylyltransferase: cofC.
- Enolpyruvoyl-2-diphospho-5'-guanosine + 7,8-Didemethyl-8-hydroxy-5-deazariboflavin <=> Dehydro coenzyme F420-0. Enolpyruvoyl-2-diphospho-5'-guanosine + 7,8-Didemethyl-8-hydroxy-5-deazariboflavin <=> GMP + Dehydro coenzyme F420-0 (R12648, EC 2.7.8.28). Catalysed by LPPG:FO 2-phospho-L-lactate transferase: cofD.
- Dehydro coenzyme F420-0 <=> Coenzyme F420-0. Coenzyme F420-0 + FMN <=> Dehydro coenzyme F420-0 + Reduced FMN (R12720, EC 1.3.8.17). Catalysed by dehydro coenzyme F420 reductase / coenzyme F420-0:L-glutamate ligase / coenzyme F420-1:gamma-L-glutamate ligase: MU0053_003573.
- Pyruvate <=> Acetyl-CoA. Pyruvate + CoA + NAD+ <=> Acetyl-CoA + CO2 + NADH + H+ (R00209, EC 1.2.1.104). Catalysed by pyruvate dehydrogenase E1 component: aceE (MU0053_001997); dihydrolipoyl dehydrogenase: lpdA (MU0053_004031); pyruvate dehydrogenase E2 component (dihydrolipoyllysine-residue acetyltransferase): MU0053_000678, sucB (MU0053_002043).
- Succinate semialdehyde <=> Succinate. Succinate semialdehyde + NAD+ + H2O <=> Succinate + NADH + H+ (R00713, EC 1.2.1.16). Catalysed by succinate-semialdehyde dehydrogenase / glutarate-semialdehyde dehydrogenase: MU0053_000676, MU0053_000805, MU0053_002881.
- Succinate semialdehyde <=> Succinate. Succinate semialdehyde + NADP+ + H2O <=> Succinate + NADPH + H+ (R00714, EC 1.2.1.16, 1.2.1.79). Catalysed by succinate-semialdehyde dehydrogenase / glutarate-semialdehyde dehydrogenase: MU0053_000676, MU0053_000805, MU0053_002881.
- (S)-3-Hydroxybutanoyl-CoA <=> Acetoacetyl-CoA. (S)-3-Hydroxybutanoyl-CoA + NADP+ <=> Acetoacetyl-CoA + NADPH + H+ (R01976, EC 1.1.1.157). Catalysed by 3-hydroxybutyryl-CoA dehydrogenase: MU0053_000824, MU0053_004025.
- 4-Methylcatechol <=> 3-Methyl-cis,cis-hexadienedioate. 4-Methylcatechol + Oxygen <=> 3-Methyl-cis,cis-hexadienedioate (R05299, EC 1.13.11.1). Catalysed by catechol 1,2-dioxygenase: catA.
- Oxaloacetate <=> Phosphoenolpyruvate. GTP + Oxaloacetate <=> GDP + Phosphoenolpyruvate + CO2 (R00431, EC 4.1.1.32). Catalysed by phosphoenolpyruvate carboxykinase (GTP): MU0053_004374.
- Oxaloacetate <=> Phosphoenolpyruvate. ITP + Oxaloacetate <=> IDP + Phosphoenolpyruvate + CO2 (R00726, EC 4.1.1.32). Catalysed by phosphoenolpyruvate carboxykinase (GTP): MU0053_004374.
- L-Glutamate <=> L-Glutamine. 2 L-Glutamate + NADP+ <=> L-Glutamine + 2-Oxoglutarate + NADPH + H+ (R00114, EC 1.4.1.13). Catalysed by glutamate synthase (NADPH) large chain: gltB; glutamate synthase (NADPH) small chain: MU0053_000075.
- L-Glutamate <=> 2-Oxoglutarate. L-Glutamate + NAD+ + H2O <=> 2-Oxoglutarate + Ammonia + NADH + H+ (R00243, EC 1.4.1.2). Catalysed by glutamate dehydrogenase: MU0053_001587.
- 2-Oxoglutarate <=> Succinyl-CoA. 2-Oxoglutarate + CoA + NAD+ <=> Succinyl-CoA + CO2 + NADH + H+ (R08549, EC 1.2.1.105). Catalysed by dihydrolipoyl dehydrogenase: lpdA; multifunctional 2-oxoglutarate metabolism enzyme: MU0053_001179.
- L-Glutamate <=> 4-Aminobutanoate. L-Glutamate <=> 4-Aminobutanoate + CO2 (R00261, EC 4.1.1.15). Catalysed by glutamate decarboxylase: MU0053_003711.
- 4-Aminobutanoate <=> Succinate semialdehyde. 4-Aminobutanoate + 2-Oxoglutarate <=> Succinate semialdehyde + L-Glutamate (R01648, EC 2.6.1.19). Catalysed by 4-aminobutyrate aminotransferase / (S)-3-amino-2-methylpropionate transaminase / 5-aminovalerate transaminase: gabT.
- L-Glutamate <=> L-Glutamyl-tRNA(Glu). tRNA(Glu) + L-Glutamate + ATP <=> L-Glutamyl-tRNA(Glu) + Diphosphate + AMP (R05578, EC 6.1.1.17). Catalysed by glutamyl-tRNA synthetase: gluQRS (MU0053_000207), gltX (MU0053_003264).
